Glyoxylate and dicarboxylate metabolism in Lactiplantibacillus plantarum
Subsystem of Lactobacillus plantarum strain Zhang-LL (Tjmoutinho/Lactobacillus), a genome-scale metabolic model of Lactiplantibacillus plantarum. It holds 7 reactions and 7 genes.
The model file names no subsystems; reactions are grouped by the subsystem or pathway that their identifiers have in BiGG, VMH, KEGG or MetaCyc, so a group may be only a fragment of its pathway.

1. (R)-Glycerate:NAD+ oxidoreductase (rxn01280_c), EC 1.1.1.60
   NAD + Glycerate ⇌ NADH + H+ + Tartronate semialdehyde  (cytosol)
   Genes: 1590_._185_._peg_._2091 or 1590_._185_._peg_._2091

2. (R)-Glycerate:NADP+ oxidoreductase (rxn01281_c), EC 1.1.1.60
   NADP + Glycerate ⇌ NADPH + H+ + Tartronate semialdehyde  (cytosol)
   Genes: 1590_._185_._peg_._2091 or 1590_._185_._peg_._2091

3. (R,R)-tartrate hydro-lyase (oxaloacetate-forming) (rxn00245_c), EC 4.2.1.32
   Tartrate → H2O + Oxaloacetate  (cytosol)
   Genes: 1590_._185_._peg_._845 or 1590_._185_._peg_._846

4. Glycolate:NADP+ oxidoreductase (rxn00324_c), EC 1.1.1.26, 1.1.1.79
   NADP + Glycolate ⇌ NADPH + Glyoxalate + H+  (cytosol)
   Genes: 1590_._185_._peg_._575 and 1590_._185_._peg_._575

5. Glycolate:NAD+ oxidoreductase (rxn00512_c), EC 1.1.1.26, 1.1.1.29, 1.1.99.14
   NAD + Glycolate ⇌ NADH + Glyoxalate + H+  (cytosol)
   Genes: (1590_._185_._peg_._575 and 1590_._185_._peg_._575) or 1590_._185_._peg_._575

6. glycine synthase (rxn00908_c), EC 1.4.4.2, 1.8.1.4, 2.1.2.10
   NAD + Glycine + Tetrahydrofolate ⇌ NADH + CO2 + NH3 + 5-10-Methylenetetrahydrofolate  (cytosol)
   Genes: 1590_._185_._peg_._2222

7. hydroxypyruvate carboxy-lyase (glycolaldehyde-forming) (rxn01014_c), EC 4.1.1.40
   H+ + Hydroxypyruvate ⇌ CO2 + Glycolaldehyde  (cytosol)
   Genes: 1590_._185_._peg_._2339 or 1590_._185_._peg_._2543

Genes: 1590_._185_._peg_._2091, 1590_._185_._peg_._845, 1590_._185_._peg_._846, 1590_._185_._peg_._575, 1590_._185_._peg_._2222, 1590_._185_._peg_._2339, 1590_._185_._peg_._2543